Tyrosine metabolism in Streptococcus pneumoniae GA44386
Subsystem of AGORA2 Streptococcus pneumoniae GA44386, a genome-scale metabolic model of Streptococcus pneumoniae GA44386, version 2.01. It holds 3 reactions and 4 genes.

- Nicotinamide adenine dinucleotide + Prephenate → 3-(4-hydroxyphenyl)pyruvate + Carbon dioxide + Nicotinamide adenine dinucleotide - reduced in the cytosol. prephenate dehydrogenase (EC 1.3.1.12), encoded by 760824.3.1374_15.peg.
- 2-Oxoglutarate + L-tyrosine ⇌ 3-(4-hydroxyphenyl)pyruvate + L-glutamate in the cytosol. Tyrosine Transaminase (EC 2.6.1.1, 2.6.1.5, 2.6.1.57, 2.6.1.9), encoded by 760824.3.1527_21.peg or 760824.3.35_18.peg.
- Nicotinamide adenine dinucleotide phosphate + Prephenate → 3-(4-hydroxyphenyl)pyruvate + Carbon dioxide + Nicotinamide adenine dinucleotide phosphate - reduced in the cytosol. PrephenateNADP+ oxidoreductase(decarboxylating) (EC 1.3.1.13), encoded by CN34_RS10020.